One subsystem of Path2Models BMID000000142672, a genome-scale metabolic model of Sinorhizobium meliloti Rm41: 4 reactions and 4 genes.
The model assigns no subsystems; reactions are grouped by the KEGG pathway of their KEGG reaction, so a group may be only a fragment of its pathway. Arrows are two-way because the pipeline did not curate directions.

1. protein N6-(octanoyl)lysine:sulfur sulfurtransferase, EC 2.8.1.8
   2 5'-deoxyadenosine + 2 L-methionine zwitterion + a [lipoyl-carrier protein] N6-lipoyl-L-lysine ⇌ 2 S-adenosyl-L-methionine + Protein N6-(octanoyl)lysine + 2 a sulfur acceptor  (intracellular)
   Genes: BN406_01185 or BN406_06655 or BN406_06803
   KEGG R07767

2. octanoyl-[acp]:protein N6-octanoyltransferase, EC 2.3.1.181
   apoprotein + octanoyl-[acyl-carrier protein] ⇌ Protein N6-(octanoyl)lysine + holo-[acyl-carrier protein]  (intracellular)
   Genes: BN406_01127
   KEGG R07766

3. lipoyl-[acp]:protein N6-lipoyltransferase, EC 2.3.1.181
   holo-[acyl-carrier protein] + a [lipoyl-carrier protein] N6-lipoyl-L-lysine ⇌ Lipoyl-[acp] + apoprotein  (intracellular)
   Genes: BN406_01127
   KEGG R07769

4. octanoyl-[acp]:sulfur sulfurtransferase, EC 2.8.1.8
   2 5'-deoxyadenosine + 2 L-methionine zwitterion + Lipoyl-[acp] ⇌ 2 S-adenosyl-L-methionine + 2 a sulfur acceptor + octanoyl-[acyl-carrier protein]  (intracellular)
   Genes: BN406_01185 or BN406_06655 or BN406_06803
   KEGG R07768

Subsystem: Lipoic acid metabolism